One subsystem of YH_bin_32_pep (JianfengLiu1/Biohydrogen_GEMs_iMeta), a genome-scale metabolic model of an organism or community that the file does not name: 8 reactions and 7 genes.
The model file names no subsystems; reactions are grouped by the subsystem or pathway that their identifiers have in BiGG, VMH, KEGG or MetaCyc, so a group may be only a fragment of its pathway.

1. Agmatine deaminase, EC 3.5.3.12
   Agmatine + H2O => N-Carbamoylputrescine + Ammonium  (cytosol)
   Genes: YH_bin_32_GM002203
   Rhea 18037, 18038; KEGG R01416; MetaNetX MNXR95529

2. N-carbamoylputrescine amidohydrolase
   N-Carbamoylputrescine + 2 H2O + H+ => Bicarbonate + Ammonium + Putrescine  (cytosol)
   Genes: YH_bin_32_GM001002 or YH_bin_32_GM001717
   MetaNetX MNXR96483

3. NADH:flavorubredoxin oxidoreductase, EC 1.7.1.14
   H+ + NADH + 2 Nitric oxide => H2O + Nitrous oxide + NAD+  (cytosol)
   Genes: YH_bin_32_GM001198
   Rhea 29607, 29608; KEGG R02492; MetaNetX MNXR101954

4. Nitrous oxide reductase (nadh), EC 1.7.99.6
   H+ + Nitrous oxide + NADH => H2O + Nitrogen + NAD+  (cytosol)
   Genes: YH_bin_32_GM001564
   MetaNetX MNXR101796

5. Nitrite Reductase (NADPH), EC 1.7.1.4
   5 H+ + 3 NADPH + Nitrite => 2 H2O + 3 NADP+ + Ammonium  (cytosol)
   Genes: YH_bin_32_GM001078
   Rhea 24632, 24633; KEGG R00789; MetaNetX MNXR102063

6. Nitrite Reductase (Ubiquinole-8, periplasm)
   2 H+ [periplasm] + Nitrite [periplasm] + 3 Ubiquinol-8 [cytosol] => 2 H2O [periplasm] + Ammonium [periplasm] + 3 Ubiquinone-8 [cytosol]
   Genes: YH_bin_32_GM002283
   Rhea 29155, 29156; MetaNetX MNXR102064

7. Nitrite Reductase (Menaquinole-8, periplasm)
   2 H+ [periplasm] + 3 Menaquinol 8 [cytosol] + Nitrite [periplasm] => 2 H2O [periplasm] + 3 Menaquinone 8 [cytosol] + Ammonium [periplasm]
   Genes: YH_bin_32_GM002283
   Rhea 29163, 29164; MetaNetX MNXR102065

8. Carbamate kinase, EC 2.7.2.2
   ATP + CO2 + Ammonium <=> Carbamoyl phosphate + ADP + 2 H+  (cytosol)
   Rhea http://identifiers.org/rhea/10152,http://identifiers.org/rhea/10153,http://identifiers.org/rhea/10154,http://identifiers.org/rhea/10155

Subsystem: Nitrogen metabolism